Roseibacterium-elongatum (paromita98/RECONSTRUCTION-OF-GENOME-SCALE-METABOLIC-MODEL): pyruvate fermentation to (R)-acetoin I
Organism: Roseicyclus elongatus
8 reactions and 7 genes.

1. (R)-Acetoin:NAD+ oxidoreductase (rxn15373_c0), EC 1.1.1.303
   NAD + (-)-acetoin <-> H+ + NADH + DTYL  (cytosol)
   Genes: (NZ_CP004372_1_2116023_2115100 or NZ_CP004372_1_2373350_2372394 or NZ_CP004372_1_3539725_3538754) and (NZ_CP004372_1_2117034_2115502 or NZ_CP004372_1_2374781_2373789 or NZ_CP004372_1_3540677_3539748)

2. pyruvate:pyruvate acetaldehydetransferase (decarboxylating) (rxn00003_c0), EC 2.2.1.6, 4.1.3.18
   H+ + 2 Pyruvate -> CO2 + ALCTT  (cytosol)
   Genes: NZ_CP004372_1_2994603_2996321
   KEGG R00006; MetaNetX MNXR106335

3. 2-Acetolactate pyruvate-lyase (carboxylating) (rxn02185_c0), EC 2.2.1.6, 4.1.3.18
   ALCTT + TPP <-> Pyruvate + 2-Hydroxyethyl-ThPP  (cytosol)
   Genes: NZ_CP004372_1_2994603_2996321
   KEGG R03050; MetaNetX MNXR107912

4. pyruvate:thiamin diphosphate acetaldehydetransferase (decarboxylating) (rxn00011_c0), EC 2.2.1.6, 4.1.3.18
   H+ + Pyruvate + TPP -> CO2 + 2-Hydroxyethyl-ThPP  (cytosol)
   Genes: NZ_CP004372_1_2994603_2996321
   KEGG R00014; MetaNetX MNXR102428

5. (S)-2-Aceto-2-hydroxybutanoate pyruvate-lyase (carboxylating) (rxn03194_c0), EC 2.2.1.6, 4.1.3.18
   2-Hydroxyethyl-ThPP + 2-Oxobutyrate <-> TPP + 2-Aceto-2-hydroxybutanoate  (cytosol)
   Genes: NZ_CP004372_1_2994603_2996321

6. (S)-2-Acetolactate pyruvate-lyase (carboxylating) (rxn15491_c0), EC 2.2.1.6, 4.1.3.18
   TPP + (2S)-2-hydroxy-2-methyl-3-oxobutanoate <-> Pyruvate + 2-Hydroxyethyl-ThPP  (cytosol)
   Genes: NZ_CP004372_1_2994603_2996321

7. pyruvate:2-oxobutanoate acetaldehydetransferase (decarboxylating) (rxn08043_c0), EC 2.2.1.6, 4.1.3.18
   H+ + Pyruvate + 2-Oxobutyrate -> CO2 + 2-Aceto-2-hydroxybutanoate  (cytosol)
   Genes: NZ_CP004372_1_2994603_2996321

8. pyruvate:pyruvate acetaldehydetransferase (decarboxylating) (rxn15021_c0), EC 2.2.1.6, 4.1.3.18
   H+ + 2 Pyruvate -> CO2 + (2S)-2-hydroxy-2-methyl-3-oxobutanoate  (cytosol)
   Genes: NZ_CP004372_1_2994603_2996321